superpathway of mycolate biosynthesis in Lactiplantibacillus plantarum WCFS1
Subsystem of Generated from BioCyc Pathway/Genome Database (SystemsBioinformatics/pub-data), a genome-scale metabolic model of Lactiplantibacillus plantarum WCFS1. It holds 14 reactions and 4 genes.
The model file names no subsystems; reactions are grouped by the subsystem or pathway that their identifiers have in BiGG, VMH, KEGG or MetaCyc, so a group may be only a fragment of its pathway.

reaction | equation | compartment | EC | gene rule | PMID
cis-delta19-37-hydroxy-38-methyl-C57:1-[acp] reductase | S-adenosyl-L-methionine + a cis-delta19-37-methoxy-38-methyl-C57:1-[acp] → a cis-methoxy-C59-meroacyl-[acp] + S-adenosyl-L-homocysteine + H+ | CCO-CYTOSOL | 2.1.1.79 | (lp_3174) or (lp_1696) | -
cis-delta21-39-hydroxy-40-methyl-C59:1-[acp] reductase | S-adenosyl-L-methionine + a cis-delta21-39-oxo-40-methyl-C59:1-[acp] → a cis-keto-C60-meroacyl-[acp] + S-adenosyl-L-homocysteine + H+ | CCO-CYTOSOL | 2.1.1.79 | (lp_3174) or (lp_1696) | -
3-oxo-lignoceroyl-[acyl-carrier protein] reductase | a 3-oxotetracosanoyl-[acp] + NADPH + H+ → a (3R)-3-hydroxytetracosanoyl-[acp] + NADP+ | CCO-CYTOSOL | 1.1.1.100 | (lp_2764) or (lp_1674) | -
RXN-10060 | a 3-oxohexacosanoyl-[acp] + NADPH + H+ → a (3R)-3-hydroxyhexacosanoyl-[acp] + NADP+ | CCO-CYTOSOL | 1.1.1.100 | (lp_2764) or (lp_1674) | -
3-oxo-arachidoyl-[acp] reductase | a 3-oxoicosanoyl-[acp] + NADPH + H+ → a (3R)-3-hydroxyicosanoyl-[acp] + NADP+ | CCO-CYTOSOL | 1.1.1.100 | (lp_2764) or (lp_1674) | -
cis-delta21-3-oxo-C40:1-[acyl-carrier protein] reductase | a cis-delta21-3-oxo-C40:1-[acp] + NADPH + H+ → a cis-delta21-3-hydroxyC40:1-[acp] + NADP+ | CCO-CYTOSOL | 1.1.1.- | (lp_2764) or (lp_1674) | -
cis-delta19-3-oxo-C38:1-[acyl-carrier protein] reductase | a cis-delta19-3-oxo-C38:1-[acp] + NADPH + H+ → a cis-delta19-3-hydroxyC38:1-[acp] + NADP+ | CCO-CYTOSOL | 1.1.1.- | (lp_2764) or (lp_1674) | -
cis-delta17-3-oxo-C36:1-[acyl-carrier protein] reductase | a cis-delta17-3-oxo-C36:1-[acp] + NADPH + H+ → a cis-delta17-3-hydroxyC36:1-[acp] + NADP+ | CCO-CYTOSOL | 1.1.1.- | (lp_2764) or (lp_1674) | -
cis-delta15-3-oxo-C34:1-[acyl-carrier protein] reductase | a cis-delta15-3-oxo-C34:1-[acp] + NADPH + H+ → a cis-delta15-3-hydroxyC34:1-[acp] + NADP+ | CCO-CYTOSOL | 1.1.1.- | (lp_2764) or (lp_1674) | -
cis-delta13-3-oxo-C32:1-[acyl-carrier protein] reductase | a cis-delta13-3-oxo-C32:1-[acp] + NADPH + H+ → a cis-delta13-3-hydroxyC32:1-[acp] + NADP+ | CCO-CYTOSOL | 1.1.1.- | (lp_2764) or (lp_1674) | -
cis-delta9-3-oxo-C28:1-[acyl-carrier protein] reductase | a (9Z)-3-oxooctacos-9-enoyl-[acp] + NADPH + H+ → a cis-delta9-3-hydroxyC28:1-[acp] + NADP+ | CCO-CYTOSOL | 1.1.1.- | (lp_2764) or (lp_1674) | -
cis-delta11-3-oxo-C30:1-[acyl-carrier protein] reductase | a cis-delta11-3-oxo-C30:1-[acp] + NADPH + H+ → a cis-delta11-3-hydroxyC30:1-[acp] + NADP+ | CCO-CYTOSOL | 1.1.1.- | (lp_2764) or (lp_1674) | -
cis-delta5-3-oxo-C24:1-[acyl-carrier protein] reductase | a (5Z)-3-oxotetracos-5-enoyl-[acp] + NADPH + H+ → a (3R,5Z)-3-hydroxytetracos-5-enoyl-[acp] + NADP+ | CCO-CYTOSOL | 1.1.1.- | (lp_2764) or (lp_1674) | -
cis-delta7-3-oxo-C26:1-[acyl-carrier protein] reductase | a (7Z)-3-oxohexacos-7-enoyl-[acp] + NADPH + H+ → a (3R,7Z)-3-hydroxyhexacos-7-enoyl-[acp] + NADP+ | CCO-CYTOSOL | 1.1.1.- | (lp_2764) or (lp_1674) | -

Genes: lp_3174, lp_1696, lp_2764, lp_1674